One subsystem of AGORA 1.03 Vibrio furnissii NCTC 11218, a genome-scale metabolic model of Vibrio furnissii NCTC 11218: 13 reactions and 18 genes.

1. Fucokinase, EC 2.7.1.52
   ATP + L-fucose => ADP + L-Fucose 1-phosphate + H+  (cytosol)
   Genes: g.3645.peg.2499

2. mannitol-1-phosphate 5-dehydrogenase, EC 1.1.1.17
   D-Mannitol 1-phosphate + NAD+ <=> D-Fructose 6-phosphate + H+ + NADH  (cytosol)
   Genes: g.3645.peg.3755 or g.3645.peg.3755

3. Mannose-6-Phosphate Isomerase, EC 5.3.1.8
   D-Mannose 6-phosphate <=> D-Fructose 6-phosphate  (cytosol)
   Genes: g.3645.peg.4157 or g.3645.peg.3273 or g.3645.peg.2953

4. D-mannitol dehydrogenase
   D-Mannitol + NAD+ <=> D-Fructose + H+ + NADH  (cytosol)
   Genes: g.3645.peg.2273

5. Hexokinase (D-Fructose:ATP), EC 2.7.1.1, 2.7.1.4
   ATP + D-Fructose => ADP + D-Fructose 6-phosphate + H+  (cytosol)
   Genes: g.3645.peg.735

6. Ketohexokinase, EC 2.7.1.3
   ATP + D-Fructose => ADP + D-Fructose 1-phosphate + H+  (cytosol)
   Genes: g.3645.peg.3488

7. D-Fructose 1-Phosphate D-Glyceraldehyde-3-Phosphate-Lyase, EC 4.1.2.13
   D-Fructose 1-phosphate <=> Dihydroxyacetone phosphate + D-Glyceraldehyde  (cytosol)
   Genes: g.3645.peg.2237

8. Rhamnulose-1-phosphate aldolase, EC 4.1.2.19
   L-Rhamnulose 1-phosphate <=> Dihydroxyacetone phosphate + (S)-lactaldehyde  (cytosol)
   Genes: g.3645.peg.3878

9. Triokinase, EC 2.7.1.28
   ATP + D-Glyceraldehyde => ADP + Glyceraldehyde 3-phosphate + H+  (cytosol)
   Genes: g.3645.peg.3137 or g.3645.peg.2920

10. xylose isomerase, EC 5.3.1.5
   D-glucose <=> D-Fructose  (cytosol)
   Genes: g.3645.peg.2003 or g.3645.peg.2772

11. Phosphomannomutase, EC 5.4.2.8
   D-Mannose 1-phosphate <=> D-Mannose 6-phosphate  (cytosol)
   Genes: g.3645.peg.3406 or g.3645.peg.2147

12. L-rhamnose isomerase, EC 5.3.1.14
   L-Rhamnose <=> L-Rhamnulose  (cytosol)
   Genes: g.3645.peg.3656 or g.3645.peg.3656

13. rhamnulokinase, EC 2.7.1.5
   ATP + L-Rhamnulose => ADP + H+ + L-Rhamnulose 1-phosphate  (cytosol)
   Genes: g.3645.peg.3720

Genes: g.3645.peg.2237, g.3645.peg.2499, g.3645.peg.735, g.3645.peg.3488, g.3645.peg.3755, g.3645.peg.4157, g.3645.peg.3273, g.3645.peg.2953, g.3645.peg.2273, g.3645.peg.3406, g.3645.peg.2147, g.3645.peg.3656, g.3645.peg.3720, g.3645.peg.3878, g.3645.peg.3137, g.3645.peg.2920, g.3645.peg.2003, g.3645.peg.2772

Subsystem: Fructose and mannose metabolism